ala_ana (SBRG/MetPath): Transport, Inner Membrane (part 2 of 2)
Organism: Escherichia coli str. K-12 substr. MG1655
332 reactions and 248 genes.

172. Na+/myo-inositol symporter (periplasm) (INOSTt4pp)
   Myo-Inositol [periplasm] + Sodium [periplasm] => Myo-Inositol [cytosol] + Sodium [cytosol]
   Genes: yidK

173. Inosine transport in via proton symport (periplasm) (INSt2pp_copy1)
   H+ [periplasm] + Inosine [periplasm] => H+ [cytosol] + Inosine [cytosol]
   Genes: nupG

174. Inosine transport in via proton symport (periplasm) (INSt2pp_copy2)
   H+ [periplasm] + Inosine [periplasm] <=> H+ [cytosol] + Inosine [cytosol]
   Genes: xapB

175. Isethionate transport via ABC system (periplasm) (ISETACabcpp)
   ATP [cytosol] + H2O [cytosol] + Isethionic acid [periplasm] => ADP [cytosol] + H+ [cytosol] + Isethionic acid [cytosol] + Phosphate [cytosol]
   Genes: (tauA and tauB and tauC) or (ssuA and ssuB and ssuC)

176. KDO(2)-lipid IV A transport via ABC system (periplasm) (K2L4Aabcpp)
   ATP [cytosol] + H2O [cytosol] + KDO(2)-lipid IV(A) [cytosol] => ADP [cytosol] + H+ [cytosol] + Phosphate [cytosol] + KDO(2)-lipid IV(A) [periplasm]
   Genes: msbA

177. L-lactate reversible transport via proton symport (periplasm) (L_LACt2rpp)
   H+ [periplasm] + L-Lactate [periplasm] <=> H+ [cytosol] + L-Lactate [cytosol]
   Genes: lldP or glcA

178. L-alanyl-D-glutamate transport in via proton symport (periplasm) (LALADGLUtpp)
   L-alanine-D-glutamate [periplasm] + H+ [periplasm] => L-alanine-D-glutamate [cytosol] + H+ [cytosol]
   Genes: dtpA or dtpB or dtpC or dtpD

179. L-alanyl-L-glutamate transport in via proton symport (periplasm) (LALALGLUtpp)
   L-alanine-L-glutamate [periplasm] + H+ [periplasm] => L-alanine-L-glutamate [cytosol] + H+ [cytosol]
   Genes: dtpA or dtpB or dtpC or dtpD

180. L-leucine transport via ABC system (periplasm) (LEUabcpp)
   ATP [cytosol] + H2O [cytosol] + L-Leucine [periplasm] => ADP [cytosol] + H+ [cytosol] + L-Leucine [cytosol] + Phosphate [cytosol]
   Genes: (livF and livG and livH and livJ and livM) or (livF and livG and livH and livK and livM)

181. L-leucine reversible transport via proton symport (periplasm) (LEUt2rpp)
   H+ [periplasm] + L-Leucine [periplasm] <=> H+ [cytosol] + L-Leucine [cytosol]
   Genes: brnQ

182. Lipoate transport via proton symport (periplasm) (LIPOt2pp)
   H+ [periplasm] + Lipoate [periplasm] => H+ [cytosol] + Lipoate [cytosol]

183. L-Lyxose transport via proton symport (periplasm) (LYXt2pp)
   H+ [periplasm] + L-Lyxose [periplasm] => H+ [cytosol] + L-Lyxose [cytosol]
   Genes: rhaT

184. D-Malate transport via proton symport (2 H) (periplasm) (MALDt2_2pp)
   2 H+ [periplasm] + D-Malate [periplasm] => 2 H+ [cytosol] + D-Malate [cytosol]
   Genes: dctA

185. Maltohexaose transport via ABC system (periplasm) (MALTHXabcpp)
   ATP [cytosol] + H2O [cytosol] + Maltohexaose [periplasm] => ADP [cytosol] + H+ [cytosol] + Maltohexaose [cytosol] + Phosphate [cytosol]
   Genes: malE and malF and malG and malK

186. Maltopentaose transport via ABC system (periplasm) (MALTPTabcpp)
   ATP [cytosol] + H2O [cytosol] + Maltopentaose [periplasm] => ADP [cytosol] + H+ [cytosol] + Maltopentaose [cytosol] + Phosphate [cytosol]
   Genes: malE and malF and malG and malK

187. Maltotriose transport via ABC system (periplasm) (MALTTRabcpp), EC 3.6.3
   ATP [cytosol] + H2O [cytosol] + Maltotriose [periplasm] => ADP [cytosol] + H+ [cytosol] + Maltotriose [cytosol] + Phosphate [cytosol]
   Genes: malE and malF and malG and malK

188. Maltotetraose transport via ABC system (periplasm) (MALTTTRabcpp), EC 3.6.3
   ATP [cytosol] + H2O [cytosol] + Maltotetraose [periplasm] => ADP [cytosol] + H+ [cytosol] + Maltotetraose [cytosol] + Phosphate [cytosol]
   Genes: malE and malF and malG and malK

189. Maltose transport via ABC system (periplasm) (MALTabcpp), EC 3.6.3.19
   ATP [cytosol] + H2O [cytosol] + Maltose [periplasm] => ADP [cytosol] + H+ [cytosol] + Maltose [cytosol] + Phosphate [cytosol]
   Genes: malE and malF and malG and malK

190. Maltose transport via PEP:Pyr PTS (periplasm) (MALTptspp)
   Phosphoenolpyruvate [cytosol] + Maltose [periplasm] => Maltose 6'-phosphate [cytosol] + Pyruvate [cytosol]
   Genes: crr and malX and ptsH and ptsI

191. Mannose-6-phosphate transport via phosphate antiport (periplasm) (MAN6Pt6_2pp)
   2 Phosphate [cytosol] + D-Mannose 6-phosphate [periplasm] => D-Mannose 6-phosphate [cytosol] + 2 Phosphate [periplasm]
   Genes: uhpT

192. 2-O-alpha-mannosyl-D-glycerate transport via PEP:Pyr PTS (periplasm) (MANGLYCptspp)
   Phosphoenolpyruvate [cytosol] + 2(alpha-D-Mannosyl)-D-glycerate [periplasm] => 2(alpha-D-Mannosyl-6-phosphate)-D-glycerate [cytosol] + Pyruvate [cytosol]
   Genes: mngA and ptsH and ptsI

193. D-mannose transport via PEP:Pyr PTS (periplasm) (MANptspp)
   Phosphoenolpyruvate [cytosol] + D-Mannose [periplasm] => D-Mannose 6-phosphate [cytosol] + Pyruvate [cytosol]
   Genes: manX and manY and manZ and ptsH and ptsI

194. Methanol reversible transport via diffusion (periplasm) (MEOHtrpp)
   Methanol [periplasm] <=> Methanol [cytosol]
   Genes: none (spontaneous)

195. D-methionine transport via ABC system (periplasm) (METDabcpp)
   ATP [cytosol] + H2O [cytosol] + D-Methionine [periplasm] => ADP [cytosol] + H+ [cytosol] + D-Methionine [cytosol] + Phosphate [cytosol]
   Genes: metI and metN and metQ

196. L-methionine S-oxide transport via ABC system (periplasm) (METSOX1abcpp)
   ATP [cytosol] + H2O [cytosol] + L-Methionine Sulfoxide [periplasm] => ADP [cytosol] + H+ [cytosol] + L-Methionine Sulfoxide [cytosol] + Phosphate [cytosol]

197. L-methionine R-oxide transport via ABC system (periplasm) (METSOX2abcpp)
   ATP [cytosol] + H2O [cytosol] + L-methionine-R-sulfoxide [periplasm] => ADP [cytosol] + H+ [cytosol] + L-methionine-R-sulfoxide [cytosol] + Phosphate [cytosol]

198. L-methionine transport via ABC system (periplasm) (METabcpp)
   ATP [cytosol] + H2O [cytosol] + L-Methionine [periplasm] => ADP [cytosol] + H+ [cytosol] + L-Methionine [cytosol] + Phosphate [cytosol]
   Genes: metI and metN and metQ

199. S-methylmethionine permease (periplasm) (MMETt2pp)
   H+ [periplasm] + S-Methyl-L-methionine [periplasm] => H+ [cytosol] + S-Methyl-L-methionine [cytosol]
   Genes: mmuP

200. Mannitol transport via PEP:Pyr PTS (periplasm) (MNLptspp)
   Phosphoenolpyruvate [cytosol] + D-Mannitol [periplasm] => D-Mannitol 1-phosphate [cytosol] + Pyruvate [cytosol]
   Genes: mtlA and ptsH and ptsI

201. Manganese (Mn+2) transport in via proton symport (periplasm) (MNt2pp)
   H+ [periplasm] + Mn2+ [periplasm] => H+ [cytosol] + Mn2+ [cytosol]
   Genes: mntH

202. Methanesulfonate transport via ABC system (periplasm) (MSO3abcpp)
   ATP [cytosol] + H2O [cytosol] + Methanesulfonate [periplasm] => ADP [cytosol] + H+ [cytosol] + Methanesulfonate [cytosol] + Phosphate [cytosol]
   Genes: ssuA and ssuB and ssuC

203. Nicotinic acid uptake (periplasm) (NACtpp)
   Nicotinate [periplasm] => Nicotinate [cytosol]

204. NMN permease (periplasm) (NMNPtpp)
   NMN [periplasm] => NMN [cytosol]
   Genes: pnuC

205. NMN transport via NMN glycohydrolase (periplasm) (NMNt7pp), EC 3.2.2.14
   H2O [cytosol] + NMN [periplasm] => H+ [cytosol] + Nicotinamide [cytosol] + Alpha-D-Ribose 5-phosphate [cytosol]

206. Orotate transport via proton symport (2 H) (periplasm) (OROTt2_2pp)
   2 H+ [periplasm] + Orotate [periplasm] => 2 H+ [cytosol] + Orotate [cytosol]
   Genes: dctA

207. Phosphatidate transport via ABC system (n-C12:0, periplasm) (PA120abcpp)
   ATP [cytosol] + H2O [cytosol] + 1,2-didodecanoyl-sn-glycerol 3-phosphate [cytosol] => ADP [cytosol] + H+ [cytosol] + Phosphate [cytosol] + 1,2-didodecanoyl-sn-glycerol 3-phosphate [periplasm]
   Genes: msbA

208. Phosphatidate transport via ABC system (n-C14:0, periplasm) (PA140abcpp)
   ATP [cytosol] + H2O [cytosol] + 1,2-ditetradecanoyl-sn-glycerol 3-phosphate [cytosol] => ADP [cytosol] + H+ [cytosol] + Phosphate [cytosol] + 1,2-ditetradecanoyl-sn-glycerol 3-phosphate [periplasm]
   Genes: msbA

209. Phosphatidate transport via ABC system (n-C14:1, periplasm) (PA141abcpp)
   ATP [cytosol] + H2O [cytosol] + 1,2-ditetradec-7-enoyl-sn-glycerol 3-phosphate [cytosol] => ADP [cytosol] + H+ [cytosol] + Phosphate [cytosol] + 1,2-ditetradec-7-enoyl-sn-glycerol 3-phosphate [periplasm]
   Genes: msbA

210. Phosphatidate transport via ABC system (n-C16:0, periplasm) (PA160abcpp)
   ATP [cytosol] + H2O [cytosol] + 1,2-dihexadecanoyl-sn-glycerol 3-phosphate [cytosol] => ADP [cytosol] + H+ [cytosol] + Phosphate [cytosol] + 1,2-dihexadecanoyl-sn-glycerol 3-phosphate [periplasm]
   Genes: msbA

211. Phosphatidate transport via ABC system (n-C16:1, periplasm) (PA161abcpp)
   ATP [cytosol] + H2O [cytosol] + 1,2-dihexadec-9-enoyl-sn-glycerol 3-phosphate [cytosol] => ADP [cytosol] + H+ [cytosol] + Phosphate [cytosol] + 1,2-dihexadec-9-enoyl-sn-glycerol 3-phosphate [periplasm]
   Genes: msbA

212. Phosphatidate transport via ABC system (n-C18:0, periplasm) (PA180abcpp)
   ATP [cytosol] + H2O [cytosol] + 1,2-dioctadecanoyl-sn-glycerol 3-phosphate [cytosol] => ADP [cytosol] + H+ [cytosol] + Phosphate [cytosol] + 1,2-dioctadecanoyl-sn-glycerol 3-phosphate [periplasm]
   Genes: msbA

213. Phosphatidate transport via ABC system (n-C18:1, periplasm) (PA181abcpp)
   ATP [cytosol] + H2O [cytosol] + 1,2-dioctadec-11-enoyl-sn-glycerol 3-phosphate [cytosol] => ADP [cytosol] + H+ [cytosol] + Phosphate [cytosol] + 1,2-dioctadec-11-enoyl-sn-glycerol 3-phosphate [periplasm]
   Genes: msbA

214. Phenylacetaldehyde reversible transport via proton symport (periplasm) (PACALDt2rpp)
   H+ [periplasm] + Phenylacetaldehyde [periplasm] <=> H+ [cytosol] + Phenylacetaldehyde [cytosol]

215. Phosphatidylethanolamine transport via ABC system (n-C12:0, periplasm) (PE120abcpp)
   ATP [cytosol] + H2O [cytosol] + Phosphatidylethanolamine (didodecanoyl, n-C12:0) [cytosol] => ADP [cytosol] + H+ [cytosol] + Phosphate [cytosol] + Phosphatidylethanolamine (didodecanoyl, n-C12:0) [periplasm]
   Genes: msbA

216. Phosphatidylethanolamine transport via ABC system (n-C14:0, periplasm) (PE140abcpp)
   ATP [cytosol] + H2O [cytosol] + Phosphatidylethanolamine (ditetradecanoyl, n-C14:0) [cytosol] => ADP [cytosol] + H+ [cytosol] + Phosphate [cytosol] + Phosphatidylethanolamine (ditetradecanoyl, n-C14:0) [periplasm]
   Genes: msbA

217. Phosphatidylethanolamine transport via ABC system (n-C14:1, periplasm) (PE141abcpp)
   ATP [cytosol] + H2O [cytosol] + Phosphatidylethanolamine (ditetradec-7-enoyl, n-C14:1) [cytosol] => ADP [cytosol] + H+ [cytosol] + Phosphate [cytosol] + Phosphatidylethanolamine (ditetradec-7-enoyl, n-C14:1) [periplasm]
   Genes: msbA

218. Phosphatidylethanolamine transport via ABC system (n-C16:0, periplasm) (PE160abcpp)
   ATP [cytosol] + H2O [cytosol] + Phosphatidylethanolamine (dihexadecanoyl, n-C16:0) [cytosol] => ADP [cytosol] + H+ [cytosol] + Phosphate [cytosol] + Phosphatidylethanolamine (dihexadecanoyl, n-C16:0) [periplasm]
   Genes: msbA

219. Phosphatidylethanolamine transport via ABC system (n-C16:1, periplasm) (PE161abcpp)
   ATP [cytosol] + H2O [cytosol] + Phosphatidylethanolamine (dihexadec-9enoyl, n-C16:1) [cytosol] => ADP [cytosol] + H+ [cytosol] + Phosphate [cytosol] + Phosphatidylethanolamine (dihexadec-9enoyl, n-C16:1) [periplasm]
   Genes: msbA

220. Phosphatidylethanolamine transport via ABC system (n-C18:0, periplasm) (PE180abcpp)
   ATP [cytosol] + H2O [cytosol] + Phosphatidylethanolamine (dioctadecanoyl, n-C18:0) [cytosol] => ADP [cytosol] + H+ [cytosol] + Phosphate [cytosol] + Phosphatidylethanolamine (dioctadecanoyl, n-C18:0) [periplasm]
   Genes: msbA

221. Phosphatidylethanolamine transport via ABC system (n-C18:1, periplasm) (PE181abcpp)
   ATP [cytosol] + H2O [cytosol] + Phosphatidylethanolamine (dioctadec-11-enoyl, n-C18:1) [cytosol] => ADP [cytosol] + H+ [cytosol] + Phosphate [cytosol] + Phosphatidylethanolamine (dioctadec-11-enoyl, n-C18:1) [periplasm]
   Genes: msbA

222. Phosphatidylglycerol transport via ABC system (n-C12:0, periplasm) (PG120abcpp)
   ATP [cytosol] + H2O [cytosol] + Phosphatidylglycerol (didodecanoyl, n-C12:0) [cytosol] => ADP [cytosol] + H+ [cytosol] + Phosphate [cytosol] + Phosphatidylglycerol (didodecanoyl, n-C12:0) [periplasm]
   Genes: msbA

223. Phosphatidylglycerol transport via ABC system (n-C14:0, periplasm) (PG140abcpp)
   ATP [cytosol] + H2O [cytosol] + Phosphatidylglycerol (ditetradecanoyl, n-C14:0) [cytosol] => ADP [cytosol] + H+ [cytosol] + Phosphate [cytosol] + Phosphatidylglycerol (ditetradecanoyl, n-C14:0) [periplasm]
   Genes: msbA

224. Phosphatidylglycerol transport via ABC system (n-C14:1, periplasm) (PG141abcpp)
   ATP [cytosol] + H2O [cytosol] + Phosphatidylglycerol (ditetradec-7-enoyl, n-C14:1) [cytosol] => ADP [cytosol] + H+ [cytosol] + Phosphate [cytosol] + Phosphatidylglycerol (ditetradec-7-enoyl, n-C14:1) [periplasm]
   Genes: msbA

225. Phosphatidylglycerol transport via ABC system (n-C16:0, periplasm) (PG160abcpp)
   ATP [cytosol] + H2O [cytosol] + Phosphatidylglycerol (dihexadecanoyl, n-C16:0) [cytosol] => ADP [cytosol] + H+ [cytosol] + Phosphate [cytosol] + Phosphatidylglycerol (dihexadecanoyl, n-C16:0) [periplasm]
   Genes: msbA

226. Phosphatidylglycerol transport via ABC system (n-C16:1, periplasm) (PG161abcpp)
   ATP [cytosol] + H2O [cytosol] + Phosphatidylglycerol (dihexadec-9-enoyl, n-C16:1) [cytosol] => ADP [cytosol] + H+ [cytosol] + Phosphate [cytosol] + Phosphatidylglycerol (dihexadec-9-enoyl, n-C16:1) [periplasm]
   Genes: msbA

227. Phosphatidylglycerol transport via ABC system (n-C18:0, periplasm) (PG180abcpp)
   ATP [cytosol] + H2O [cytosol] + Phosphatidylglycerol (dioctadecanoyl, n-C18:0) [cytosol] => ADP [cytosol] + H+ [cytosol] + Phosphate [cytosol] + Phosphatidylglycerol (dioctadecanoyl, n-C18:0) [periplasm]
   Genes: msbA

228. Phosphatidylglycerol transport via ABC system (n-C18:1, periplasm) (PG181abcpp)
   ATP [cytosol] + H2O [cytosol] + Phosphatidylglycerol (dioctadec-11-enoyl, n-C18:1) [cytosol] => ADP [cytosol] + H+ [cytosol] + Phosphate [cytosol] + Phosphatidylglycerol (dioctadec-11-enoyl, n-C18:1) [periplasm]
   Genes: msbA

229. Phosphatidylglycerophosphate transport via ABC system (n-C12:0, periplasm) (PGP120abcpp)
   ATP [cytosol] + H2O [cytosol] + Phosphatidylglycerophosphate (didodecanoyl, n-C12:0) [cytosol] => ADP [cytosol] + H+ [cytosol] + Phosphate [cytosol] + Phosphatidylglycerophosphate (didodecanoyl, n-C12:0) [periplasm]
   Genes: msbA

230. Phosphatidylglycerophosphate transport via ABC system (n-C14:0, periplasm) (PGP140abcpp)
   ATP [cytosol] + H2O [cytosol] + Phosphatidylglycerophosphate (ditetradecanoyl, n-C14:0) [cytosol] => ADP [cytosol] + H+ [cytosol] + Phosphate [cytosol] + Phosphatidylglycerophosphate (ditetradecanoyl, n-C14:0) [periplasm]
   Genes: msbA

231. Phosphatidylglycerophosphate transport via ABC system (n-C14:1, periplasm) (PGP141abcpp)
   ATP [cytosol] + H2O [cytosol] + Phosphatidylglycerophosphate (ditetradec-7-enoyl, n-C14:1) [cytosol] => ADP [cytosol] + H+ [cytosol] + Phosphate [cytosol] + Phosphatidylglycerophosphate (ditetradec-7-enoyl, n-C14:1) [periplasm]
   Genes: msbA

232. Phosphatidylglycerophosphate transport via ABC system (n-C16:0, periplasm) (PGP160abcpp)
   ATP [cytosol] + H2O [cytosol] + Phosphatidylglycerophosphate (dihexadecanoyl, n-C16:0) [cytosol] => ADP [cytosol] + H+ [cytosol] + Phosphate [cytosol] + Phosphatidylglycerophosphate (dihexadecanoyl, n-C16:0) [periplasm]
   Genes: msbA

233. Phosphatidylglycerophosphate transport via ABC system (n-C16:1, periplasm) (PGP161abcpp)
   ATP [cytosol] + H2O [cytosol] + Phosphatidylglycerophosphate (dihexadec-9-enoyl, n-C16:1) [cytosol] => ADP [cytosol] + H+ [cytosol] + Phosphate [cytosol] + Phosphatidylglycerophosphate (dihexadec-9-enoyl, n-C16:1) [periplasm]
   Genes: msbA

234. Phosphatidylglycerophosphate transport via ABC system (n-C18:0, periplasm) (PGP180abcpp)
   ATP [cytosol] + H2O [cytosol] + Phosphatidylglycerophosphate (dioctadecanoyl, n-C18:0) [cytosol] => ADP [cytosol] + H+ [cytosol] + Phosphate [cytosol] + Phosphatidylglycerophosphate (dioctadecanoyl, n-C18:0) [periplasm]
   Genes: msbA

235. Phosphatidylglycerophosphate transport via ABC system (n-C18:1, periplasm) (PGP181abcpp)
   ATP [cytosol] + H2O [cytosol] + Phosphatidylglycerophosphate (dioctadec-11-enoyl, n-C18:1) [cytosol] => ADP [cytosol] + H+ [cytosol] + Phosphate [cytosol] + Phosphatidylglycerophosphate (dioctadec-11-enoyl, n-C18:1) [periplasm]
   Genes: msbA

236. Protoheme transport via ABC system (periplasm) (PHEMEabcpp), EC 3.6.3.41
   ATP [cytosol] + H2O [cytosol] + Protoheme [cytosol] => ADP [cytosol] + H+ [cytosol] + Phosphate [cytosol] + Protoheme [periplasm]
   Genes: ccmA and ccmB and ccmC and ccmD and ccmE

237. L-phenylalanine reversible transport via proton symport (periplasm) (PHEt2rpp)
   H+ [periplasm] + L-Phenylalanine [periplasm] <=> H+ [cytosol] + L-Phenylalanine [cytosol]
   Genes: yddG or aroP or pheP

238. Pantothenate sodium symporter (periplasm) (PNTOt4pp)
   Sodium [periplasm] + (R)-Pantothenate [periplasm] => Sodium [cytosol] + (R)-Pantothenate [cytosol]
   Genes: panF

239. Propanal transport via channel (periplasm) (PPALtpp)
   Propanal [cytosol] <=> Propanal [periplasm]

240. Na+/Propionate symporter (periplasm) (PPAt4pp)
   Sodium [periplasm] + Propionate (n-C3:0) [periplasm] => Sodium [cytosol] + Propionate (n-C3:0) [cytosol]
   Genes: putP

241. 3-phenylpropionate transport via proton symport, reversible (periplasm) (PPPNt2rpp)
   H+ [periplasm] + Phenylpropanoate [periplasm] <=> H+ [cytosol] + Phenylpropanoate [cytosol]
   Genes: hcaT

242. L-Prolinylglycine (Pro-Gly) transport via ABC system (periplasm) (PROGLYabcpp)
   ATP [cytosol] + H2O [cytosol] + L-Prolinylglycine [periplasm] => ADP [cytosol] + H+ [cytosol] + Phosphate [cytosol] + L-Prolinylglycine [cytosol]
   Genes: dppA and dppB and dppC and dppD and dppF

243. L-proline transport via ABC system (periplasm) (PROabcpp)
   ATP [cytosol] + H2O [cytosol] + L-Proline [periplasm] => ADP [cytosol] + H+ [cytosol] + Phosphate [cytosol] + L-Proline [cytosol]
   Genes: proV and proW and proX

244. L-proline reversible transport via proton symport (periplasm) (PROt2rpp)
   H+ [periplasm] + L-Proline [periplasm] <=> H+ [cytosol] + L-Proline [cytosol]
   Genes: proP

245. Na+/Proline-L symporter (periplasm) (PROt4pp)
   Sodium [periplasm] + L-Proline [periplasm] => Sodium [cytosol] + L-Proline [cytosol]
   Genes: putP

246. Psicoselysine transport via proton symport (periplasm) (PSCLYSt2pp)
   H+ [periplasm] + Psicoselysine [periplasm] => H+ [cytosol] + Psicoselysine [cytosol]
   Genes: frlA

247. Putrescine transport via ABC system (periplasm) (PTRCabcpp), EC 3.6.3.31
   ATP [cytosol] + H2O [cytosol] + Putrescine [periplasm] => ADP [cytosol] + H+ [cytosol] + Phosphate [cytosol] + Putrescine [cytosol]
   Genes: (potF and potG and potH and potI) or (potA and potB and potC and potD) or (ydcS and ydcT and ydcU and ydcV)

248. Putrescine/ornithine antiporter (periplasm) (PTRCORNt7pp)
   Ornithine [cytosol] + Putrescine [periplasm] <=> Putrescine [cytosol] + Ornithine [periplasm]
   Genes: potE

249. Arginine/ornithine antiporter (periplasm) (ARGORNt7pp)
   Ornithine [cytosol] + L-Arginine [periplasm] <=> L-Arginine [cytosol] + Ornithine [periplasm]
   Genes: ydgI

250. Arginine/agmatine antiport (periplasm) (ARGAGMt7pp)
   Agmatine [cytosol] + L-Arginine [periplasm] <=> L-Arginine [cytosol] + Agmatine [periplasm]
   Genes: adiC

251. L-arginine transport out via proton antiport (cytoplasm to periplasm) (ARGt3pp)
   L-Arginine [cytosol] + H+ [periplasm] => H+ [cytosol] + L-Arginine [periplasm]
   Genes: argO

252. L-arginine transport via ABC system (periplasm) (ARGabcpp), EC 3.6.3.21
   ATP [cytosol] + H2O [cytosol] + L-Arginine [periplasm] => ADP [cytosol] + L-Arginine [cytosol] + H+ [cytosol] + Phosphate [cytosol]
   Genes: (argT and hisM and hisP and hisQ) or (artI and artJ and artM and artP and artQ)

253. Ornithine transport via ABC system (periplasm) (ORNabcpp), EC 3.6.3.21
   ATP [cytosol] + H2O [cytosol] + Ornithine [periplasm] => ADP [cytosol] + H+ [cytosol] + Ornithine [cytosol] + Phosphate [cytosol]
   Genes: argT and hisM and hisP and hisQ

254. Putrescine transport in via proton symport (PTRCt2pp)
   H+ [periplasm] + Putrescine [periplasm] => H+ [cytosol] + Putrescine [cytosol]
   Genes: puuP or potE

255. Pyridoxamine import (PYDAMtpp)
   Pyridoxamine [periplasm] => Pyridoxamine [cytosol]

256. Pyridoxine import (PYDXNtpp)
   Pyridoxine [periplasm] => Pyridoxine [cytosol]

257. Pyridoxal import (PYDXtpp)
   Pyridoxal [periplasm] => Pyridoxal [cytosol]

258. Quinate transport (periplasm) (QUIN2tpp)
   Quinate [periplasm] <=> Quinate [cytosol]

259. D-ribose transport via ABC system (periplasm) (RIBabcpp), EC 3.6.3.17
   ATP [cytosol] + H2O [cytosol] + D-Ribose [periplasm] => ADP [cytosol] + H+ [cytosol] + Phosphate [cytosol] + D-Ribose [cytosol]
   Genes: (yjfF and ytfQ and ytfR and ytfT) or (rbsA and rbsB and rbsC and rbsD) or (alsA and alsB and alsC)

260. L-rhamnose transport via proton symport (periplasm) (RMNtpp)
   H+ [periplasm] + L-Rhamnose [periplasm] => H+ [cytosol] + L-Rhamnose [cytosol]
   Genes: rhaT

261. D-sorbitol transport via PEP:Pyr PTS (periplasm) (SBTptspp)
   Phosphoenolpyruvate [cytosol] + D-Sorbitol [periplasm] => Pyruvate [cytosol] + D-Sorbitol 6-phosphate [cytosol]
   Genes: ptsH and ptsI and srlA and srlB and srlE

262. L-serine reversible transport via proton symport (periplasm) (SERt2rpp)
   H+ [periplasm] + L-Serine [periplasm] <=> H+ [cytosol] + L-Serine [cytosol]
   Genes: sdaC or tdcC

263. L-serine via sodium symport (periplasm) (SERt4pp)
   Sodium [periplasm] + L-Serine [periplasm] => Sodium [cytosol] + L-Serine [cytosol]
   Genes: sstT

264. Shikimate transport in via proton symport (periplasm) (SKMt2pp)
   H+ [periplasm] + Shikimate [periplasm] => H+ [cytosol] + Shikimate [cytosol]
   Genes: shiA

265. Sucrose transport via PEP:Pyr  (periplasm) (SUCptspp)
   Phosphoenolpyruvate [cytosol] + Sucrose [periplasm] => Pyruvate [cytosol] + Sucrose 6-phosphate [cytosol]
   Genes: crr and murP and ptsH and ptsI

266. Sulfoacetate transport via ABC system (periplasm) (SULFACabcpp)
   ATP [cytosol] + H2O [cytosol] + Sulfoacetate [periplasm] => ADP [cytosol] + H+ [cytosol] + Phosphate [cytosol] + Sulfoacetate [cytosol]
   Genes: ssuA and ssuB and ssuC

267. D-tartrate transport via proton symport (3 H) (periplasm) (TARTt2_3pp)
   3 H+ [periplasm] + D-tartrate [periplasm] => 3 H+ [cytosol] + D-tartrate [cytosol]
   Genes: dcuB

268. Taurine transport via ABC system (periplasm) (TAURabcpp), EC 3.6.3.36
   ATP [cytosol] + H2O [cytosol] + Taurine [periplasm] => ADP [cytosol] + H+ [cytosol] + Phosphate [cytosol] + Taurine [cytosol]
   Genes: tauA and tauB and tauC

269. Thiol:disulfide reductase (DsbC) (TDSR1)
   Fused thiol:disulfide interchange protein (reduced) [cytosol] + Protein disulfide isomerase II (oxidized) [periplasm] => Fused thiol:disulfide interchange protein (oxidized) [cytosol] + Protein disulfide isomerase II (reduced) [periplasm]
   Genes: dsbC and dsbD

270. Thiol:disulfide reductase (DsbG) (TDSR2)
   Fused thiol:disulfide interchange protein (reduced) [cytosol] + Periplasmic disulfide isomerase/thiol-disulphide oxidase (oxidized) [periplasm] => Fused thiol:disulfide interchange protein (oxidized) [cytosol] + Periplasmic disulfide isomerase/thiol-disulphide oxidase (reduced) [periplasm]
   Genes: dsbD and dsbG

271. Thymidine transport in via proton symport (periplasm) (THMDt2pp_copy1)
   H+ [periplasm] + Thymidine [periplasm] => H+ [cytosol] + Thymidine [cytosol]
   Genes: nupC or nupG

272. Thymidine transport in via proton symport (periplasm) (THMDt2pp_copy2)
   H+ [periplasm] + Thymidine [periplasm] <=> H+ [cytosol] + Thymidine [cytosol]
   Genes: xapB

273. Thiamine transport via ABC system (periplasm) (THMabcpp)
   ATP [cytosol] + H2O [cytosol] + Thiamin [periplasm] => ADP [cytosol] + H+ [cytosol] + Phosphate [cytosol] + Thiamin [cytosol]
   Genes: thiB and thiP and thiQ

274. Thymine transport out via proton antiport (periplasm) (THYMt3pp)
   Thymine [cytosol] + H+ [periplasm] => H+ [cytosol] + Thymine [periplasm]

275. Trehalose transport via PEP:Pyr PTS (periplasm) (TREptspp), EC 2.7.1.69
   Phosphoenolpyruvate [cytosol] + Trehalose [periplasm] => Pyruvate [cytosol] + Alpha,alpha'-Trehalose 6-phosphate [cytosol]
   Genes: crr and ptsH and ptsI and treB

276. L-tryptophan reversible transport via proton symport (periplasm) (TRPt2rpp)
   H+ [periplasm] + L-Tryptophan [periplasm] <=> H+ [cytosol] + L-Tryptophan [cytosol]
   Genes: mtr or tnaB or yddG or aroP

277. L-tyrosine reversible transport via proton symport (periplasm) (TYRt2rpp)
   H+ [periplasm] + L-Tyrosine [periplasm] <=> H+ [cytosol] + L-Tyrosine [cytosol]
   Genes: yddG or tyrP or aroP or pheP

278. Uracil transport in via proton symport (periplasm) (URAt2pp_copy1)
   H+ [periplasm] + Uracil [periplasm] => H+ [cytosol] + Uracil [cytosol]
   Genes: uraA

279. Uracil transport in via proton symport (periplasm) (URAt2pp_copy2)
   H+ [periplasm] + Uracil [periplasm] <=> H+ [cytosol] + Uracil [cytosol]
   Genes: rutG

280. Urea transport via facilitate diffusion (periplasm) (UREAtpp)
   Urea [periplasm] <=> Urea [cytosol]
   Genes: glpF

281. Uridine transport in via proton symport (periplasm) (URIt2pp_copy1)
   H+ [periplasm] + Uridine [periplasm] => H+ [cytosol] + Uridine [cytosol]
   Genes: nupC or nupG

282. Uridine transport in via proton symport (periplasm) (URIt2pp_copy2)
   H+ [periplasm] + Uridine [periplasm] <=> H+ [cytosol] + Uridine [cytosol]
   Genes: xapB

283. L-valine transport via ABC system (periplasm) (VALabcpp)
   ATP [cytosol] + H2O [cytosol] + L-Valine [periplasm] => ADP [cytosol] + H+ [cytosol] + Phosphate [cytosol] + L-Valine [cytosol]
   Genes: livF and livG and livH and livJ and livM

284. L-valine reversible transport via proton symport (periplasm) (VALt2rpp)
   H+ [periplasm] + L-Valine [periplasm] <=> H+ [cytosol] + L-Valine [cytosol]
   Genes: brnQ or (ygaH and ygaZ)

285. Xanthine transport in via proton symport (periplasm) (XANt2pp)
   H+ [periplasm] + Xanthine [periplasm] => H+ [cytosol] + Xanthine [cytosol]
   Genes: xanP or xanQ

286. Xanthine reversible transport (periplasm) (XANtpp)
   Xanthine [periplasm] <=> Xanthine [cytosol]

287. Xanthosine transport via proton symport (periplasm) (XTSNt2rpp)
   H+ [periplasm] + Xanthosine [periplasm] <=> H+ [cytosol] + Xanthosine [cytosol]
   Genes: xapB

288. L-xylulose transport in via proton symport (periplasm) (XYLUt2pp)
   H+ [periplasm] + L-Xylulose [periplasm] => H+ [cytosol] + L-Xylulose [cytosol]
   Genes: yiaM and yiaN and yiaO

289. D-xylose transport via ABC system (periplasm) (XYLabcpp)
   ATP [cytosol] + H2O [cytosol] + D-Xylose [periplasm] => ADP [cytosol] + H+ [cytosol] + Phosphate [cytosol] + D-Xylose [cytosol]
   Genes: xylF and xylG and xylH

290. D-xylose transport in via proton symport (periplasm) (XYLt2pp)
   H+ [periplasm] + D-Xylose [periplasm] => H+ [cytosol] + D-Xylose [cytosol]
   Genes: xylE

291. L-arabinose transport via ABC system (periplasm) (ARBabcpp), EC 3.6.3.17
   ATP [cytosol] + H2O [cytosol] + L-Arabinose [periplasm] => ADP [cytosol] + L-Arabinose [cytosol] + H+ [cytosol] + Phosphate [cytosol]
   Genes: araF and araG and araH

292. L-arabinose transport via proton symport (periplasm) (ARBt2rpp)
   L-Arabinose [periplasm] + H+ [periplasm] <=> L-Arabinose [cytosol] + H+ [cytosol]
   Genes: araE

293. L-arabinose transport via proton antiport (periplasm) (ARBt3ipp)
   L-Arabinose [cytosol] + H+ [periplasm] => H+ [cytosol] + L-Arabinose [periplasm]
   Genes: ydeA

294. Lysine/Cadaverine antiporter (periplasm) (CADVtpp)
   1,5-Diaminopentane [cytosol] + H+ [periplasm] + L-Lysine [periplasm] => H+ [cytosol] + L-Lysine [cytosol] + 1,5-Diaminopentane [periplasm]
   Genes: cadB

295. L-lysine transport out via proton antiport (cytoplasm to periplasm) (LYSt3pp)
   L-Lysine [cytosol] + H+ [periplasm] => H+ [cytosol] + L-Lysine [periplasm]
   Genes: argO

296. L-lysine transport via ABC system (periplasm) (LYSabcpp), EC 3.6.3.21
   ATP [cytosol] + H2O [cytosol] + L-Lysine [periplasm] => ADP [cytosol] + H+ [cytosol] + L-Lysine [cytosol] + Phosphate [cytosol]
   Genes: argT and hisM and hisP and hisQ

297. L-lysine transport in via proton symport (periplasm) (LYSt2pp)
   H+ [periplasm] + L-Lysine [periplasm] => H+ [cytosol] + L-Lysine [cytosol]
   Genes: lysP

298. Citrate transport out via proton antiport (periplasm) (CITt3pp)
   Citrate [cytosol] + H+ [periplasm] => H+ [cytosol] + Citrate [periplasm]

299. Citrate transport via succinate antiport (periplasm) (CITt7pp)
   Succinate [cytosol] + Citrate [periplasm] => Citrate [cytosol] + Succinate [periplasm]
   Genes: citT

300. Succinate transport via proton symport (2 H) (periplasm) (SUCCt2_2pp)
   2 H+ [periplasm] + Succinate [periplasm] => 2 H+ [cytosol] + Succinate [cytosol]
   Genes: dctA

301. Succinate:aspartate antiporter (periplasm) (SUCASPtpp)
   Succinate [cytosol] + L-Aspartate [periplasm] => L-Aspartate [cytosol] + Succinate [periplasm]
   Genes: dcuA or dcuB or dcuC Closed in the default model.

302. Succintate transport via proton symport (3 H) (periplasm) (SUCCt2_3pp)
   3 H+ [periplasm] + Succinate [periplasm] => 3 H+ [cytosol] + Succinate [cytosol]
   Genes: dcuB or dcuA

303. Succinate transport out via proton antiport (periplasm) (SUCCt3pp)
   Succinate [cytosol] + H+ [periplasm] => H+ [cytosol] + Succinate [periplasm]

304. Tartrate/succinate antiporter (periplasm) (TARTRt7pp)
   Succinate [cytosol] + L-tartrate [periplasm] <=> L-tartrate [cytosol] + Succinate [periplasm]
   Genes: ttdT

305. Succinate:fumarate antiporter (periplasm) (SUCFUMtpp)
   Succinate [cytosol] + Fumarate [periplasm] => Fumarate [cytosol] + Succinate [periplasm]
   Genes: dcuB or dcuC or dcuA Closed in the default model.

306. Succinate:malate antiporter (periplasm) (SUCMALtpp)
   Succinate [cytosol] + L-Malate [periplasm] => L-Malate [cytosol] + Succinate [periplasm]
   Genes: dcuA or dcuB or dcuC Closed in the default model.

307. L-malate transport out via proton antiport (periplasm) (MALt3pp)
   L-Malate [cytosol] + H+ [periplasm] => H+ [cytosol] + L-Malate [periplasm]

308. Malate transport via proton symport (2 H) (periplasm) (MALt2_2pp)
   2 H+ [periplasm] + L-Malate [periplasm] => 2 H+ [cytosol] + L-Malate [cytosol]
   Genes: dctA

309. Malate transport via proton symport (3 H) (periplasm) (MALt2_3pp)
   3 H+ [periplasm] + L-Malate [periplasm] => 3 H+ [cytosol] + L-Malate [cytosol]
   Genes: dcuB or dcuA

310. Succinate:D-tartrate antiporter (periplasm) (SUCTARTtpp)
   Succinate [cytosol] + D-tartrate [periplasm] => D-tartrate [cytosol] + Succinate [periplasm]
   Genes: dcuB Closed in the default model.

311. D-carnitine transport via ABC system (periplasm) (CRNDabcpp)
   ATP [cytosol] + H2O [cytosol] + D-Carnitine [periplasm] => ADP [cytosol] + D-Carnitine [cytosol] + H+ [cytosol] + Phosphate [cytosol]
   Genes: proV and proW and proX

312. D-carnitine outward transport (H+ antiport) (CRNDt2rpp)
   D-Carnitine [periplasm] + H+ [periplasm] <=> D-Carnitine [cytosol] + H+ [cytosol]
   Genes: proP

313. L-carnitine/D-carnitine antiporter (periplasm) (CRNt8pp)
   D-Carnitine [cytosol] + L-Carnitine [periplasm] => L-Carnitine [cytosol] + D-Carnitine [periplasm]
   Genes: caiT

314. L-cysteine export via ABC system (cytoplasm to periplasm) (CYSabc2pp), EC 3.6.3.21
   ATP [cytosol] + L-Cysteine [cytosol] + H2O [cytosol] => ADP [cytosol] + H+ [cytosol] + Phosphate [cytosol] + L-Cysteine [periplasm]
   Genes: cydC and cydD

315. L-cysteine uptake via ABC system (periplasm) (CYSabcpp), EC 3.6.3.21
   ATP [cytosol] + H2O [cytosol] + L-Cysteine [periplasm] => ADP [cytosol] + L-Cysteine [cytosol] + H+ [cytosol] + Phosphate [cytosol]

316. L-cysteine export via facilitated transport (CYStpp)
   L-Cysteine [cytosol] => L-Cysteine [periplasm]
   Genes: eamB or eamA

317. Formate transport via proton symport (uptake only, periplasm) (FORt2pp)
   Formate [periplasm] + H+ [periplasm] => Formate [cytosol] + H+ [cytosol]
   Genes: focA or focB

318. Formate transport via diffusion (cytoplasm to periplasm) (FORtppi)
   Formate [cytosol] => Formate [periplasm]
   Genes: focA or focB

319. Glutathione export via ABC system (cytoplasm to periplasm) (GTHRDabc2pp)
   ATP [cytosol] + Reduced glutathione [cytosol] + H2O [cytosol] => ADP [cytosol] + H+ [cytosol] + Phosphate [cytosol] + Reduced glutathione [periplasm]
   Genes: cydC and cydD

320. Reduced glutathione via ABC system (periplasm) (GTHRDabcpp)
   ATP [cytosol] + H2O [cytosol] + Reduced glutathione [periplasm] => ADP [cytosol] + Reduced glutathione [cytosol] + H+ [cytosol] + Phosphate [cytosol]
   Genes: gsiA and gsiB and gsiC and gsiD

321. Indole transport via proton symport, irreversible (periplasm) (INDOLEt2pp)
   H+ [cytosol] + Indole [cytosol] => H+ [periplasm] + Indole [periplasm]
   Genes: (acrE and acrF) and tolC

322. Indole transport via proton symport, reversible (periplasm) (INDOLEt2rpp)
   H+ [periplasm] + Indole [periplasm] <=> H+ [cytosol] + Indole [cytosol]
   Genes: mtr

323. Lactose transport via proton aniport (periplasm) (LCTSt3ipp)
   Lactose [cytosol] + H+ [periplasm] => H+ [cytosol] + Lactose [periplasm]
   Genes: setB or setA or ydeA

324. Lactose transport via proton symport (periplasm) (LCTStpp)
   H+ [periplasm] + Lactose [periplasm] <=> H+ [cytosol] + Lactose [cytosol]
   Genes: lacY

325. Melibiose transport in via symport (periplasm) (MELIBt2pp)
   H+ [periplasm] + Melibiose [periplasm] => H+ [cytosol] + Melibiose [cytosol]
   Genes: melB

326. Melibiose transport in via antiport (periplasm) (MELIBt3ipp)
   Melibiose [cytosol] + H+ [periplasm] => H+ [cytosol] + Melibiose [periplasm]
   Genes: ydeA

327. Spermidine transport via ABC system (periplasm) (SPMDabcpp), EC 3.6.3.31
   ATP [cytosol] + H2O [cytosol] + Spermidine [periplasm] => ADP [cytosol] + H+ [cytosol] + Phosphate [cytosol] + Spermidine [cytosol]
   Genes: (potA and potB and potC and potD) or (ydcS and ydcT and ydcU and ydcV)

328. Spermidine transport out via proton antiport (periplasm) (SPMDt3pp)
   Spermidine [cytosol] + H+ [periplasm] => H+ [cytosol] + Spermidine [periplasm]
   Genes: mdtI and mdtJ

329. L-threonine transport via ABC system (periplasm) (THRabcpp)
   ATP [cytosol] + H2O [cytosol] + L-Threonine [periplasm] => ADP [cytosol] + H+ [cytosol] + Phosphate [cytosol] + L-Threonine [cytosol]
   Genes: livF and livG and livH and livJ and livM

330. L-threonine efflux transport via proton antiport (periplasm) (THRt2pp)
   L-Threonine [cytosol] + H+ [periplasm] => H+ [cytosol] + L-Threonine [periplasm]
   Genes: rhtA or rhtC

331. L-threonine reversible transport via proton symport (periplasm) (THRt2rpp)
   H+ [periplasm] + L-Threonine [periplasm] <=> H+ [cytosol] + L-Threonine [cytosol]
   Genes: tdcC

332. L-threonine  via sodium symport (periplasm) (THRt4pp)
   Sodium [periplasm] + L-Threonine [periplasm] => Sodium [cytosol] + L-Threonine [cytosol]
   Genes: sstT